# Amino sugar and nucleotide sugar metabolism - Mycobacterium tuberculosis CCDC5079
KEGG pathway mtur00520
Organism: Mycobacterium tuberculosis CCDC5079 (Prokaryotes > Bacteria > Actinomycetota > Mycobacterium)
Projected from a reference pathway through KEGG orthologs, so not all of it need apply to this organism.
Class: Metabolism > Glycan biosynthesis and metabolism

## UDP-MurNAc biosynthesis, Fru-6P => UDP-MurNAc (module M00995, complete in this genome)
Step 1: D-Fructose 6-phosphate => D-Glucosamine 6-phosphate. L-Glutamine + D-Fructose 6-phosphate <=> L-Glutamate + D-Glucosamine 6-phosphate (R00768, EC 2.6.1.16). Catalysed by glutamine---fructose-6-phosphate transaminase (isomerizing): glmS (CFBS_3654).
Step 2: D-Glucosamine 6-phosphate <=> alpha-D-Glucosamine 1-phosphate. alpha-D-Glucosamine 1-phosphate <=> D-Glucosamine 6-phosphate (R02060, EC 5.4.2.10). Catalysed by phosphoglucosamine mutase: glmM (CFBS_3659).
Step 3: alpha-D-Glucosamine 1-phosphate => N-Acetyl-alpha-D-glucosamine 1-phosphate. Acetyl-CoA + alpha-D-Glucosamine 1-phosphate <=> CoA + N-Acetyl-alpha-D-glucosamine 1-phosphate (R05332, EC 2.3.1.157). Catalysed by bifunctional UDP-N-acetylglucosamine pyrophosphorylase / glucosamine-1-phosphate N-acetyltransferase: glmU (CFBS_1072).
Step 4: N-Acetyl-alpha-D-glucosamine 1-phosphate => UDP-N-acetyl-alpha-D-glucosamine. UTP + N-Acetyl-alpha-D-glucosamine 1-phosphate <=> Diphosphate + UDP-N-acetyl-alpha-D-glucosamine (R00416, EC 2.7.7.23). Catalysed by bifunctional UDP-N-acetylglucosamine pyrophosphorylase / glucosamine-1-phosphate N-acetyltransferase: glmU.
Step 5: UDP-N-acetyl-alpha-D-glucosamine => UDP-N-acetyl-3-(1-carboxyvinyl)-D-glucosamine. Phosphoenolpyruvate + UDP-N-acetyl-alpha-D-glucosamine <=> UDP-N-acetyl-3-(1-carboxyvinyl)-D-glucosamine + Orthophosphate (R00660, EC 2.5.1.7). Catalysed by UDP-N-acetylglucosamine 1-carboxyvinyltransferase: murA (CFBS_1397).
Step 6: UDP-N-acetyl-3-(1-carboxyvinyl)-D-glucosamine => UDP-N-acetylmuramate. UDP-N-acetylmuramate + NAD+ <=> UDP-N-acetyl-3-(1-carboxyvinyl)-D-glucosamine + NADH + H+ (R03191, EC 1.3.1.98). Catalysed by UDP-N-acetylmuramate dehydrogenase: murB (CFBS_0502). Alternatively: UDP-N-acetylmuramate + NADP+ <=> UDP-N-acetyl-3-(1-carboxyvinyl)-D-glucosamine + NADPH + H+ (R03192, EC 1.3.1.98). Catalysed by UDP-N-acetylmuramate dehydrogenase: murB.

## UDP-Glc biosynthesis, Glc => UDP-Glc (module M00549, complete in this genome)
Step 1: alpha-D-Glucose => alpha-D-Glucose 6-phosphate. ATP + alpha-D-Glucose <=> ADP + alpha-D-Glucose 6-phosphate (R01786, EC 2.7.1.2). Catalysed by glucokinase: CFBS_0682. Alternatively: Polyphosphate + alpha-D-Glucose <=> Polyphosphate + alpha-D-Glucose 6-phosphate (R02189, EC 2.7.1.63). Catalysed by polyphosphate glucokinase: ppgK (CFBS_2854).
Step 2: alpha-D-Glucose 6-phosphate <=> D-Glucose 1-phosphate. D-Glucose 1-phosphate <=> alpha-D-Glucose 6-phosphate (R00959, EC 5.4.2.2). Catalysed by phosphoglucomutase: pgmA (CFBS_3236).
Step 3: D-Glucose 1-phosphate <=> UDP-glucose. UTP + D-Glucose 1-phosphate <=> Diphosphate + UDP-glucose (R00289, EC 2.7.7.9). Catalysed by UTP--glucose-1-phosphate uridylyltransferase: galU (CFBS_1045).

## GDP-Man biosynthesis, Fru-6P => GDP-Man (module M01000, complete in this genome)
Step 1: D-Fructose 6-phosphate <=> D-Mannose 6-phosphate. D-Mannose 6-phosphate <=> D-Fructose 6-phosphate (R00772, EC 5.3.1.8). Catalysed by mannose-6-phosphate isomerase: manA (CFBS_3444).
Step 2: D-Mannose 6-phosphate <=> D-Mannose 1-phosphate (R01818, EC 5.4.2.8). Catalysed by phosphomannomutase: manB1 (CFBS_3446), pmmB (CFBS_3499).
Step 3: D-Mannose 1-phosphate <=> GDP-mannose. GTP + D-Mannose 1-phosphate <=> Diphosphate + GDP-mannose (R00885, EC 2.7.7.13). Catalysed by mannose-1-phosphate guanylyltransferase: manB2 (CFBS_3455).

## UDP-Gal biosynthesis, Gal => UDP-Gal (module M00554, complete in this genome)
Step 1: alpha-D-Galactose => alpha-D-Galactose 1-phosphate. ATP + alpha-D-Galactose <=> ADP + alpha-D-Galactose 1-phosphate (R01092, EC 2.7.1.6). Catalysed by galactokinase: CFBS_0649.
Step 2: alpha-D-Galactose 1-phosphate <=> UDP-alpha-D-galactose. UDP-glucose + alpha-D-Galactose 1-phosphate <=> D-Glucose 1-phosphate + UDP-alpha-D-galactose (R00955, EC 2.7.7.12). Catalysed by UDPglucose--hexose-1-phosphate uridylyltransferase: CFBS_0647.

## UDP-Galf biosynthesis, UDP-Glc => UDP-Galf (module M01004, complete in this genome)
Step 1: UDP-glucose <=> UDP-alpha-D-galactose (R00291, EC 5.1.3.2). Catalysed by UDP-glucose 4-epimerase: galE2 (CFBS_0523), galE1 (CFBS_3850), CFBS_3685.
Step 2: UDP-alpha-D-galactose <=> UDP-alpha-D-galactofuranose (R00505, EC 5.4.99.9). Catalysed by UDP-galactopyranose mutase: glf (CFBS_4038).

## Further reactions
UDP-glucose => UDP-glucuronate. UDP-glucose + H2O + 2 NAD+ <=> UDP-glucuronate + 2 NADH + 2 H+ (R00286, EC 1.1.1.22). Catalysed by UDPglucose 6-dehydrogenase: udgA (CFBS_0339).
N-Acetyl-D-glucosamine 6-phosphate => D-Glucosamine 6-phosphate. N-Acetyl-D-glucosamine 6-phosphate + H2O <=> D-Glucosamine 6-phosphate + Acetate (R02059, EC 3.5.1.25). Catalysed by N-acetylglucosamine-6-phosphate deacetylase: nagA (CFBS_3531).
Chitobiose => N-Acetyl-D-glucosamine. Chitobiose + H2O <=> 2 N-Acetyl-D-glucosamine (R00022, EC 3.2.1.52). Catalysed by beta-N-acetylhexosaminidase: lpqI (CFBS_0254).
alpha-D-Glucose 6-phosphate <=> beta-D-Fructose 6-phosphate (R02740, EC 5.3.1.9). Catalysed by glucose-6-phosphate isomerase: pgi (CFBS_0994).
alpha-D-Glucose 6-phosphate <=> D-Fructose 6-phosphate (R13199, EC 5.3.1.9). Catalysed by glucose-6-phosphate isomerase: pgi.
D-Glucose 1-phosphate <=> ADP-glucose. ATP + D-Glucose 1-phosphate <=> Diphosphate + ADP-glucose (R00948, EC 2.7.7.27). Catalysed by glucose-1-phosphate adenylyltransferase: glgC (CFBS_1292).
UDP-L-arabinose <=> UDP-L-arabinofuranose (R09009, EC 5.4.99.9). Catalysed by UDP-galactopyranose mutase: glf.
GDP-L-fucose <=> GDP-4-dehydro-6-deoxy-D-mannose. GDP-L-fucose + NADP+ <=> GDP-4-dehydro-6-deoxy-D-mannose + NADPH + H+ (R05692, EC 1.1.1.271). Catalysed by GDP-L-fucose synthase: epiA (CFBS_1612).

## Other genes on the map
gmdA (CFBS_1611): GDP-D-mannose dehydratase [K01711; EC 4.2.1.47]
gca (CFBS_0121): GDP-mannose 4,6-dehydratase [K15856; EC 1.1.1.281]

## Modules complete in this genome
UDP-Glc biosynthesis, Glc => UDP-Glc (M00549)
UDP-Gal biosynthesis, Gal => UDP-Gal (M00554)
UDP-GlcNAc biosynthesis, prokaryotes, Fru-6P => UDP-GlcNAc (M00909)
UDP-MurNAc biosynthesis, Fru-6P => UDP-MurNAc (M00995)
UDP-Galf biosynthesis, UDP-Glc => UDP-Galf (M01004)
GDP-Man biosynthesis, Fru-6P => GDP-Man (M01000)
